One subsystem of Path2Models BMID000000140680, a genome-scale metabolic model of Porphyromonas gingivalis (strain TDC60): 4 reactions and 4 genes.
The model assigns no subsystems; reactions are grouped by the KEGG pathway of their KEGG reaction, so a group may be only a fragment of its pathway. Arrows are two-way because the pipeline did not curate directions.

reaction | equation | compartment | EC | gene rule | PMID
Succinate-semialdehyde:NADP+ oxidoreductase | 2 H(+) + succinate(2-) + NADPH <=> 4-oxobutanoate + H2O + NADP(+) | intracellular | 1.2.1.16, 1.2.1.79 | MetaCyc_GJTB_1861_MONOMER or MetaCyc_GJTB_2263_MONOMER | -
Succinate-semialdehyde:NAD+ oxidoreductase | 2 H(+) + NADH(2-) + succinate(2-) <=> 4-oxobutanoate + H2O + NAD(+) | intracellular | 1.2.1.16, 1.2.1.24 | MetaCyc_GJTB_2263_MONOMER | -
3,4-dihydroxyphenylethyleneglycol:NAD+ oxidoreductase | 3,4-dihydroxyphenylethyleneglycol + NAD(+) <=> H(+) + NADH(2-) + 3,4-dihydroxymandelaldehyde | intracellular | 1.1.1.1 | PGTDC60_1813 | -
4-fumarylacetoacetate fumarylhydrolase | H2O + 4-fumarylacetoacetate(2-) <=> H(+) + acetoacetate + fumarate(2-) | intracellular | 3.7.1.2 | MetaCyc_GJTB_23_MONOMER | -

Genes: PGTDC60_1813, MetaCyc_GJTB_1861_MONOMER, MetaCyc_GJTB_2263_MONOMER, MetaCyc_GJTB_23_MONOMER

Subsystem: Tyrosine metabolism